One subsystem of Model Exported from COBRA Toolbox (CarolinSchulte/bacteroid-metabolism), a genome-scale metabolic model of an organism or community that the file does not name: 10 reactions and 11 genes.

- 3 H2O + 3 NADP + H2S ⇌ 3 NADPH + 4 H+ + Sulfite in the cytosol_0. hydrogen-sulfide:NADP+ oxidoreductase (EC 1.8.1.2), encoded by RL_RS11845. CysI detected in bacteroid proteome; insertions detrimental for bacteroids according to Wheatley et al. 2020
- H2S + O-Acetyl-L-serine → Acetate + L-Cysteine in the cytosol_0. cysteine synthase (EC 2.5.1.47), encoded by RL_RS01775 or RL_RS10270. CysK and CysB detected in bacteroid proteome
- H2S + O-Acetyl-L-homoserine ⇌ Acetate + Homocysteine in the cytosol_0. O-acetylhomoserine (thiol)-lyase (homocysteine synthase) (EC 2.5.1.49), encoded by RL_RS08715. CysD detected in bacteroid proteome
- Homocysteine + 5-Methyltetrahydrofolate ⇌ L-Methionine + Tetrahydrofolate in the cytosol_0. methionine synthase (EC 2.1.1.13), encoded by RL_RS17305. MetH detected in bacteroid proteome; gene essential for growth on minimal media according to Wheatley et al. 2017
- NADP + 5-Methyltetrahydrofolate ⇌ NADPH + H+ + 5-10-Methylenetetrahydrofolate in the cytosol_0. 5-methyltetrahydrofolate:NADP+ oxidoreductase (EC 1.5.1.20), encoded by RL_RS17150. MetF detected in bacteroid proteome; insertions cause growth defects on minimal media according to Wheatley et al. 2017
- Acetyl-CoA + L-Homoserine → CoA + O-Acetyl-L-homoserine in the cytosol_0. homoserine O-acetyltransferase (EC 2.3.1.31), encoded by RL_RS28060. MetX detected in bacteroid proteome; gene 23-fold up-regulated
- Succinyl-CoA + L-Homoserine → CoA + O-Succinyl-L-homoserine in the cytosol_0. homoserine O-succinyltransferase (EC 2.3.1.46), encoded by RL_RS28060. MetX detected in bacteroid proteome; gene 23-fold up-regulated
- H2S + O-Succinyl-L-homoserine → Succinate + Homocysteine in the cytosol_0. O-succinylhomoserine sulfhydrylase (EC 2.5.1.48), encoded by RL_RS02910. MetZ detected in bacteroid proteome; gene essential for growth on minimal media according to Wheatley et al. 2017
- ATP + Sulfate + H+ ⇌ PPi + APS in the cytosol_0. ATP:sulfate adenylyltransferase (EC 2.7.7.4), encoded by RL_RS06580 or RL_RS06575. CysD and CysI detected in bateroid proteome
- APS → AMP + Sulfite in the cytosol_0. adenosine-5-phosphate-sulfite-oxidized-thioredoxin-oxidoreductase (EC 1.8.4.8), encoded by RL_RS06585. Protein encoded by RL_RS06586 detected in bacteroid proteome; reaction normally uses thioredoxin as an electron carrier; insertions cause growth defects on minimal media according to Wheatley et al. 2017

Subsystem: Methionine, cysteine, homoserine metabolism